Pathway: Pantothenate and CoA biosynthesis - Streptococcus agalactiae NGBS572
KEGG pathway sagg00770
Organism: Streptococcus agalactiae NGBS572 (Prokaryotes > Bacteria > Bacilli > Streptococcus)
Projected from a reference pathway through KEGG orthologs, so not all of it need apply to this organism.
Class: Metabolism > Metabolism of cofactors and vitamins

Coenzyme A biosynthesis, pantothenate => CoA (module M00120, complete in this genome):
Step 1: Pantothenate => D-4'-Phosphopantothenate. ATP + Pantothenate <=> ADP + D-4'-Phosphopantothenate (R03018, EC 2.7.1.33). Catalysed by type I pantothenate kinase: EN73_05050.
Step 2: D-4'-Phosphopantothenate => (R)-4'-Phosphopantothenoyl-L-cysteine. CTP + D-4'-Phosphopantothenate + L-Cysteine <=> CMP + Diphosphate + (R)-4'-Phosphopantothenoyl-L-cysteine (R04231, EC 6.3.2.5). Catalysed by phosphopantothenate---cysteine ligase (CTP): EN73_05505.
Step 3: (R)-4'-Phosphopantothenoyl-L-cysteine => Pantetheine 4'-phosphate. (R)-4'-Phosphopantothenoyl-L-cysteine <=> Pantetheine 4'-phosphate + CO2 (R03269, EC 4.1.1.36). Catalysed by phosphopantothenoylcysteine decarboxylase: EN73_05510.
Step 4: Pantetheine 4'-phosphate <=> Dephospho-CoA. ATP + Pantetheine 4'-phosphate <=> Diphosphate + Dephospho-CoA (R03035, EC 2.7.7.3). Catalysed by pantetheine-phosphate adenylyltransferase: EN73_02735.
Step 5: Dephospho-CoA => CoA. ATP + Dephospho-CoA <=> ADP + CoA (R00130, EC 2.7.1.24). Catalysed by dephospho-CoA kinase: EN73_07340.

Further reactions:
  2-Dehydropantoate <=> (R)-Pantoate. (R)-Pantoate + NADP+ <=> 2-Dehydropantoate + NADPH + H+ (R02472, EC 1.1.1.169). Catalysed by 2-dehydropantoate 2-reductase: EN73_06645.
  L-Valine <=> 3-Methyl-2-oxobutanoic acid. L-Valine + 2-Oxoglutarate <=> 3-Methyl-2-oxobutanoic acid + L-Glutamate (R01214, EC 2.6.1.42). Catalysed by branched-chain amino acid aminotransferase: EN73_05945.
  CoA + Apo-[acyl-carrier protein] => Acyl-carrier protein + Adenosine 3',5'-bisphosphate. CoA + Apo-[acyl-carrier protein] <=> Adenosine 3',5'-bisphosphate + Acyl-carrier protein (R01625, EC 2.7.8.7). Catalysed by holo-[acyl-carrier protein] synthase: EN73_08255.
  Pyruvate => (S)-2-Acetolactate. (S)-2-Acetolactate + CO2 <=> 2 Pyruvate (R00226, EC 2.2.1.6). Catalysed by acetolactate synthase I/II/III large subunit: EN73_06140.
  Pantetheine => Pantetheine 4'-phosphate. ATP + Pantetheine <=> ADP + Pantetheine 4'-phosphate (R02971, EC 2.7.1.33). Catalysed by type I pantothenate kinase: EN73_05050.
  N-((R)-Pantothenoyl)-L-cysteine => (R)-4'-Phosphopantothenoyl-L-cysteine. ATP + N-((R)-Pantothenoyl)-L-cysteine <=> ADP + (R)-4'-Phosphopantothenoyl-L-cysteine (R04391, EC 2.7.1.33). Catalysed by type I pantothenate kinase: EN73_05050.

Modules complete in this genome:
  Coenzyme A biosynthesis, pantothenate => CoA (M00120)
